Nucleotide interconversion in Mycobacterium abscessus 4S 0116 R
Subsystem of AGORA2 Mycobacterium abscessus 4S 0116 R, a genome-scale metabolic model of Mycobacterium abscessus 4S 0116 R, version 2.01. It holds 51 reactions and 35 genes.
Reactions are grouped by the subsystem they have in other AGORA2 strains.

- AMP + ATP <=> 2 ADP in the cytoplasm. Adenylate Kinase (EC 2.7.4.3), encoded by 1001725.3.3561_17.peg.
- AMP + triphosphate(5-) <=> ADP + Diphosphate in the cytoplasm. adenylate kinase (Inorganic triphosphate) (EC 2.7.4.3), encoded by HJ96_RS05800.
- AMP + GTP <=> ADP + GDP in the cytoplasm. Adentylate Kinase (GTP) (EC 2.7.4.10, 2.7.4.4), encoded by 1001725.3.3561_17.peg.
- ATP => 3,5-cyclic AMP(1-) + Diphosphate in the cytoplasm. Adenylate Cyclase (EC 4.6.1.1), encoded by HJ96_RS20080 or HJ96_RS00790 or HJ96_RS02065 or HJ96_RS15570 or HJ96_RS20080 or HJ96_RS00790 or HJ96_RS02065 or HJ96_RS15570.
- Adenosine + ATP => ADP + AMP + H+ in the cytoplasm. Adenosine Kinase (EC 2.7.1.20, 2.7.1.74), encoded by HJ96_RS13625.
- ADPribose + H2O => AMP + 2 H+ + alpha-D-Ribose 5-phosphate in the cytoplasm. ADPribose Diphosphatase (EC 3.6.1.13), encoded by HJ96_RS21505.
- L-aspartate + GTP + IMP => N6-(1,2-Dicarboxyethyl)-AMP + GDP + 2 H+ + phosphate in the cytoplasm. Adenylosuccinate Synthase (EC 6.3.4.4), encoded by 1001725.3.4075.peg.
- H2O + adenosine 3,5-bismonophosphate(4-) => AMP + phosphate in the cytoplasm. 3, 5-Bisphosphate Nucleotidase (EC 3.1.3.7, 3.1.3.97), no gene assigned.
- ATP + CMP <=> ADP + CDP in the cytoplasm. Cytidylate Kinase (CMP) (EC 2.7.4.14, 2.7.4.25), encoded by HJ96_RS21475.
- AMP + CTP <=> ADP + CDP in the cytoplasm. adenylate kinase (CTP), encoded by 1001725.3.3561_17.peg.
- ATP + CDP <=> ADP + CTP in the cytoplasm. Nucleoside-Diphosphate Kinase (ATP:CDP) (EC 2.7.4.6), encoded by HJ96_RS14820.
- CDP + Reduced thioredoxin => dCDP + H2O + Oxidized thioredoxin in the cytoplasm. Ribonucleoside-Diphosphate Reductase (CDP) (EC 1.17.4.1), encoded by HJ96_RS07885 and HJ96_RS07840 and HJ96_RS07835.
- AMP + dCTP <=> ADP + dCDP in the cytoplasm. adenylate kinase (dCTP), encoded by 1001725.3.3561_17.peg.
- ATP + dCMP <=> ADP + dCDP in the cytoplasm. Cytidylate Kinase (dCMP) (EC 2.7.4.13, 2.7.4.14, 2.7.4.25), encoded by HJ96_RS21475.
- ATP + dCDP <=> ADP + dCTP in the cytoplasm. Nucleoside-Diphosphate Kinase (ATP:dCDP) (EC 2.7.4.6), encoded by HJ96_RS14820.
- 2-deoxyadenosine + H2O + H+ => Deoxyinosine + Ammonium in the cytoplasm. Deoxyadenosine Deaminase (EC 3.5.4.4), encoded by HJ96_RS06345.
- ATP + dGMP <=> ADP + dGDP in the cytoplasm. Deoxyguanylate Kinase (dGMP:ATP) (EC 2.7.4.12, 2.7.4.13, 2.7.4.8), encoded by HJ96_RS10735.
- AMP + dGTP <=> ADP + dGDP in the cytoplasm. adenylate kinase (dGTP), encoded by 1001725.3.3561_17.peg.
- ATP + dGDP <=> ADP + dGTP in the cytoplasm. Nucleoside-Diphosphate Kinase (ATP:dGDP) (EC 2.7.4.6), encoded by HJ96_RS14820.
- Deoxyuridine + phosphate <=> 2-Deoxy-D-ribose 1-phosphate + uracil in the cytoplasm. Deoxyuridine Phosphorylase (EC 2.4.2.1, 2.4.2.2, 2.4.2.3, 2.4.2.4), encoded by HJ96_RS06395.
- Guanosine + H2O => Guanine + D-ribose in the cytoplasm. Guanosine ribohydrolase (EC 3.2.2.1), encoded by HJ96_RS06140.
- H2O + IMP + NAD+ => H+ + NADH + Xanthosine 5-phosphate in the cytoplasm. IMP Dehydrogenase (EC 1.1.1.205), encoded by 1001725.3.3495_19.peg.
- ATP + L-glutamine + H2O + Xanthosine 5-phosphate => AMP + L-glutamate + GMP + 2 H+ + Diphosphate in the cytoplasm. GMP Synthase (EC 6.3.5.2), encoded by 1001725.3.348_17.peg or 1001725.3.3497_17.peg or 1001725.3.3498_17.peg.
- ATP + GMP <=> ADP + GDP in the cytoplasm. Guanylate Kinase (GMP:ATP) (EC 2.7.4.8), encoded by HJ96_RS10735.
- dATP + GMP <=> dADP + GDP in the cytoplasm. guanylate kinase (GMPdATP) (EC 2.7.4.8), encoded by HJ96_RS10735.
- AMP + dATP <=> ADP + dADP in the cytoplasm. adenylate kinase (dATP), encoded by 1001725.3.3561_17.peg.
- ATP + dADP <=> ADP + dATP in the cytoplasm. Nucleoside-Diphosphate Kinase (ATP:dADP) (EC 2.7.4.6), encoded by HJ96_RS14820.
- ATP + dAMP(2-) <=> ADP + dADP in the cytoplasm. ATP:AMP Phosphotransferase Ec:2.7.4.11, encoded by HJ96_RS05800.
- H2O + Inosine => Hypoxanthine + D-ribose in the cytoplasm. Inosine hydrolase (EC 3.2.2.8), encoded by HJ96_RS06140.
- H2O + Hypoxanthine + NAD+ => H+ + NADH + Xanthine in the cytoplasm. hypoxanthine dehydrogenase (EC 1.17.1.4), encoded by HJ96_RS10220 or HJ96_RS10215 or HJ96_RS10220.
- phosphate + xanthosine <=> alpha-D-Ribose 1-phosphate + Xanthine in the cytoplasm. Purine-Nucleoside Phosphorylase (Xanthosine) (EC 2.4.2.-, 2.4.2.1), encoded by HJ96_RS06395.
- Adenosine + phosphate <=> Adenine + alpha-D-Ribose 1-phosphate in the cytoplasm. Purine-Nucleoside Phosphorylase (Adenosine) (EC 2.4.2.1), encoded by HJ96_RS06395.
- ATP + GDP <=> ADP + GTP in the cytoplasm. Nucleoside-Diphosphate Kinase (ATP:GDP) (EC 2.7.4.6), encoded by HJ96_RS14820.
- ATP + UDP <=> ADP + UTP in the cytoplasm. Nucleoside-Diphosphate Kinase (ATP:UDP) (EC 2.7.4.6), encoded by 1001725.3.1667_16.peg.
- ATP + Ammonium + UTP => ADP + CTP + 2 H+ + phosphate in the cytoplasm. CTP Synthase (NH3) (EC 6.3.4.2), encoded by HJ96_RS21510.
- AMP + UTP <=> ADP + UDP in the cytoplasm. Uridine triphosphate:AMP phosphotransferase (EC 2.7.4.10), encoded by 1001725.3.3561_17.peg.
- ADP + Reduced thioredoxin => dADP + H2O + Oxidized thioredoxin in the cytoplasm. Ribonucleoside-Diphosphate Reductase (ADP) (EC 1.17.4.1), encoded by HJ96_RS07835 and HJ96_RS07840 and HJ96_RS07885.
- GDP + Reduced thioredoxin => dGDP + H2O + Oxidized thioredoxin in the cytoplasm. Ribonucleoside-Diphosphate Reductase (GDP) (EC 1.17.4.1), encoded by HJ96_RS07885 and HJ96_RS07835 and HJ96_RS07840.
- Reduced thioredoxin + UDP => dUDP + H2O + Oxidized thioredoxin in the cytoplasm. Ribonucleoside-Diphosphate Reductase (UDP) (EC 1.17.4.1), encoded by HJ96_RS07885 and HJ96_RS07840 and HJ96_RS07835.
- AMP + dUTP <=> ADP + dUDP in the cytoplasm. adenylate kinase (dUTP), encoded by 1001725.3.3561_17.peg.
- ATP + dUDP <=> ADP + dUTP in the cytoplasm. Nucleoside-Diphosphate Kinase (ATP:dUDP) (EC 2.7.4.6), encoded by HJ96_RS14820.
- ATP + H+ + sulfate => 5-adenylyl sulfate(2-) + Diphosphate in the cytoplasm. Sulfate Adenylyltransferase (EC 2.7.7.4), encoded by 1001725.3.1606_9.peg or 1001725.3.1607_10.peg or 1001725.3.1725_9.peg or 1001725.3.1726_10.peg or 1001725.3.3965_10.peg or 1001725.3.3966_9.peg.
- 5-adenylyl sulfate(2-) + ATP => ADP + H+ + Phosphoadenosine phosphosulfate in the cytoplasm. Adenylyl-Sulfate Kinase (EC 2.7.1.25), encoded by 1001725.3.1606_9.peg or 1001725.3.3966_9.peg.
- dUMP + 5,10-Methylenetetrahydrofolate => 7,8-Dihydrofolate + dTMP in the cytoplasm. Thymidylate Synthase (EC 2.1.1.45), encoded by 1001725.3.2786_20.peg.
- ATP + dTMP => ADP + dTDP in the cytoplasm. DTMP Kinase (EC 2.7.4.12, 2.7.4.13, 2.7.4.9), encoded by HJ96_RS06720.
- AMP + dTTP <=> ADP + dTDP in the cytoplasm. adenylate kinase (dTTP), encoded by 1001725.3.3561_17.peg.
- ATP + dTDP <=> ADP + dTTP in the cytoplasm. Nucleoside-Diphosphate Kinase (ATP:dTDP) (EC 2.7.4.6), encoded by HJ96_RS14820.
- ATP + UMP => ADP + UDP in the cytoplasm. uridylate kinase (UMP) (EC 2.7.4.22), encoded by 1001725.3.2886_15.peg.
- H2O + xanthosine => D-ribose + Xanthine in the cytoplasm. Xanthosine hydrolase (EC 3.2.2.8), encoded by HJ96_RS06140.
- Cytidine + ITP(3-) => CMP + H+ + IDP(3-) in the cytoplasm. ITPcytidine 5-phosphotransferase (EC 2.7.4.14), encoded by HJ96_RS21475.
- ATP + IDP(3-) <=> ADP + ITP(3-) in the cytoplasm. Nucleoside-Diphosphate Kinase (ATP:IDP) (EC 2.7.4.6), encoded by HJ96_RS14820.